A KEGG organism pathway
Organism: Sphingopyxis sp. FD7 (Prokaryotes > Bacteria > Alphaproteobacteria > Sphingopyxis)
Derived from the reference map by orthology, which does not show that the pathway is active here.
Only part of this genome's gene assignments is listed here.

## Reaction sequence 1
1. L-Aspartate => Iminoaspartate. L-Aspartate + Oxygen <=> Iminoaspartate + Hydrogen peroxide (R00481, EC 1.4.3.16). Catalysed by L-aspartate oxidase: SPYCA_2463.
2. Iminoaspartate => Quinolinate. Quinolinate + 2 H2O + Orthophosphate <=> Iminoaspartate + Glycerone phosphate (R04292, EC 2.5.1.72). Catalysed by quinolinate synthase: SPYCA_2364.
3. Quinolinate => Nicotinate D-ribonucleotide. Nicotinate D-ribonucleotide + Diphosphate + CO2 <=> Quinolinate + 5-Phospho-alpha-D-ribose 1-diphosphate (R03348, EC 2.4.2.19). Catalysed by nicotinate-nucleotide pyrophosphorylase (carboxylating): SPYCA_1050.
4. Nicotinate D-ribonucleotide <=> Deamino-NAD+. ATP + Nicotinate D-ribonucleotide <=> Diphosphate + Deamino-NAD+ (R03005, EC 2.7.7.18). Catalysed by nicotinate-nucleotide adenylyltransferase: nadD (SPYCA_0978).
5. Deamino-NAD+ => NAD+. ATP + Deamino-NAD+ + Ammonia <=> AMP + Diphosphate + NAD+ (R00189, EC 6.3.1.5). Catalysed by NAD+ synthase: nadE (SPYCA_2997).

## Further reactions
Maleic acid <=> Fumarate (R01087, EC 5.2.1.1). Catalysed by maleate isomerase: SPYCA_1530.
Succinate semialdehyde => Succinate. Succinate semialdehyde + NAD+ + H2O <=> Succinate + NADH + H+ (R00713, EC 1.2.1.16). Catalysed by succinate-semialdehyde dehydrogenase / glutarate-semialdehyde dehydrogenase: SPYCA_2818.
Succinate semialdehyde => Succinate. Succinate semialdehyde + NADP+ + H2O <=> Succinate + NADPH + H+ (R00714, EC 1.2.1.16, 1.2.1.79). Catalysed by succinate-semialdehyde dehydrogenase / glutarate-semialdehyde dehydrogenase: SPYCA_2818.
Nicotinate D-ribonucleotide => Nicotinate D-ribonucleoside. Nicotinate D-ribonucleotide + H2O <=> Nicotinate D-ribonucleoside + Orthophosphate (R03346, EC 3.1.3.5). Catalysed by 5'/3'-nucleotidase: surE (SPYCA_2056).
Deamino-NAD+ => Nicotinate D-ribonucleotide. Deamino-NAD+ + H2O <=> AMP + Nicotinate D-ribonucleotide (R03004, EC 3.6.1.22, 3.6.1.9). Catalysed by NAD+ diphosphatase: SPYCA_0069; nucleoside triphosphate diphosphatase: SPYCA_1190.
NAD+ => Nicotinamide D-ribonucleotide. NAD+ + H2O <=> AMP + Nicotinamide D-ribonucleotide (R00103, EC 3.6.1.22, 3.6.1.9). Catalysed by NAD+ diphosphatase: SPYCA_0069; nucleoside triphosphate diphosphatase: SPYCA_1190.
Nicotinamide D-ribonucleotide <=> NAD+. ATP + Nicotinamide D-ribonucleotide <=> Diphosphate + NAD+ (R00137, EC 2.7.7.18). Catalysed by nicotinate-nucleotide adenylyltransferase: nadD.
NAD+ => NADP+. ATP + NAD+ <=> ADP + NADP+ (R00104, EC 2.7.1.23). Catalysed by NAD+ kinase: ppnK (SPYCA_1928).
NAD+ => Nicotinamide. NAD+ + Histone N6-acetyl-L-lysine + H2O <=> Nicotinamide + Histone-L-lysine + O-Acetyl-ADP-ribose + H+ (R10633, EC 2.3.1.286). Catalysed by NAD-dependent protein deacetylase/lipoamidase: SPYCA_3386.
NAD+ => Nicotinamide. NAD+ + Protein N6-acetyl-L-lysine + H2O <=> Nicotinamide + Protein lysine + O-Acetyl-ADP-ribose + H+ (R10634, EC 2.3.1.286). Catalysed by NAD-dependent protein deacetylase/lipoamidase: SPYCA_3386.
NAD+ <=> NADP+. NADPH + NAD+ + H+ <=> NADP+ + NADH + H+ (R13176, EC 7.1.1.1). Catalysed by proton-translocating NAD(P)+ transhydrogenase subunit alpha: pntAB2 (SPYCA_1306), SPYCA_1308; proton-translocating NAD(P)+ transhydrogenase subunit beta: pntB (SPYCA_1305).
Nicotinamide D-ribonucleotide => Nicotinate D-ribonucleotide. Nicotinamide D-ribonucleotide + H2O <=> Nicotinate D-ribonucleotide + Ammonia (R02322, EC 3.5.1.42). Catalysed by nicotinamide-nucleotide amidase: SPYCA_1199.
Nicotinamide D-ribonucleotide => Nicotinamide-beta-riboside. Nicotinamide D-ribonucleotide + H2O <=> Nicotinamide-beta-riboside + Orthophosphate (R02323, EC 3.1.3.5). Catalysed by 5'/3'-nucleotidase: surE.

This pathway is Nicotinate and nicotinamide metabolism - Sphingopyxis sp. FD7.
KEGG pathway spfd00760
Class: Metabolism > Metabolism of cofactors and vitamins

## Modules complete in this genome
NAD biosynthesis, aspartate => quinolinate => NAD (M00115)
